One subsystem of BC05_53 (blhansen/GEM_method_review), a genome-scale metabolic model of an organism or community that the file does not name: 3 reactions and 3 genes.
The model file names no subsystems; reactions are grouped by the subsystem or pathway that their identifiers have in BiGG, VMH, KEGG or MetaCyc, so a group may be only a fragment of its pathway.

- glycine + H+ + succinyl-CoA(5-) => 5-aminolevulinic acid + CO2 + coenzyme A(4-) in the mitochondrion. 5-aminolevulinate synthase (EC 2.3.1.37), encoded by HGNC:396 or HGNC:397 or HGNC:4188.
- glycine + H2O + dioxygen => glyoxylate + hydrogen peroxide + ammonium in the peroxisome. glycine oxidase, perixosomal (EC 1.4.3.19, 1.4.3.3), no gene assigned.
- 2-oxobutanoate + coenzyme A(4-) + NAD(1-) => CO2 + NADH(2-) + propionyl-CoA(4-) in the cytoplasm. 2-Oxobutanoate dehydrogenase, cytosolic, no gene assigned.

Subsystem: Glycine, serine and threonine metabolism